One subsystem of Francisella tularensis subsp. tularensis Schu 4 (ModelSEED/ProjectNotebooks), a genome-scale metabolic model of Francisella tularensis subsp. tularensis SCHU S4: 9 reactions and 6 genes.
The model file names no subsystems; reactions are grouped by the subsystem or pathway that their identifiers have in BiGG, VMH, KEGG or MetaCyc, so a group may be only a fragment of its pathway.

- 3 H2O + GTP -> H+ + 2,5-Diamino-6-(5'-phosphoribosylamino)-4-pyrimidineone + PPi + Formate in the cytosol. GTP 7,8-8,9-dihydrolase (pyrophosphate-forming) (EC 3.5.4.25), encoded by peg_1496.
- H+ + H2O + 2,5-Diamino-6-(5'-phosphoribosylamino)-4-pyrimidineone -> 5-Amino-6--5-phosphoribosylaminouracil + NH3 in the cytosol. 2,5-Diamino-6-hydroxy-4-(5-phosphoribosylamino)-pyrimidine (EC 3.5.4.26), encoded by peg_1494.
- NADP + 5-Amino-6--5-phosphoribitylaminouracil <-> H+ + 5-Amino-6--5-phosphoribosylaminouracil + NADPH in the cytosol. 5-amino-6-(5-phosphoribitylamino)uracil:NADP+ 1'-oxidoreductase (EC 1.1.1.193), encoded by peg_1494.
- H2O + 5-Amino-6--5-phosphoribitylaminouracil -> Phosphate + H+ + 4--1-D-Ribitylamino-5-aminouracil in the cytosol. pyrimidine phosphatase (EC 3.1.3.-, 3.1.3.104), encoded by GAP.
- 3-4-dihydroxy-2-butanone4-phosphate + 4--1-D-Ribitylamino-5-aminouracil <-> 6-7-Dimethyl-8--1-D-ribityllumazine + Phosphate + H+ + 2 H2O in the cytosol. 6,7-Dimethyl-8-(1-D-ribityl)lumazine:6,7-dimethyl-8-(1-D-ribityl) (EC 2.5.1.78), encoded by peg_1497.
- 2 6-7-Dimethyl-8--1-D-ribityllumazine -> 4--1-D-Ribitylamino-5-aminouracil + Riboflavin in the cytosol. 6,7-Dimethyl-8-(1-D-ribityl)lumazine:6,7-dimethyl-8-(1-D-ribityl) (EC 2.5.1.9), encoded by peg_1495.
- ATP + Riboflavin <-> FMN + ADP in the cytosol. ATP:riboflavin 5'-phosphotransferase (EC 2.7.1.26), encoded by peg_306.
- ATP + FMN -> PPi + FAD in the cytosol. ATP:FMN adenylyltransferase (EC 2.7.7.2), encoded by peg_306.
- D-Ribulose5-phosphate -> H+ + 3-4-dihydroxy-2-butanone4-phosphate + Formate in the cytosol. 3,4-Dihydroxy-2-butanone 4-phosphate synthase (EC 4.1.99.12), encoded by peg_1496.

Subsystem: Riboflavin metabolism